AGORA2 Streptococcus mutans SF1: Unassigned
Organism: Streptococcus mutans SF1
4 reactions and 9 genes.

- H+ + Oxaloacetate -> CO2 + Pyruvate in the cytosol. Oxaloacetate Decarboxylase (EC 1.1.1.38, 1.1.1.40, 4.1.1.-, 4.1.1.3), encoded by SMU80_RS06070 or SMU80_RS06035 or SMU80_RS06040 or (WP_050541988.1 or SMU80_RS02465). KEGG R00219; MetaNetX MNXR102097.
- ATP + D-glycerate -> 3-Phospho-D-glycerate + ADP + H+ in the cytosol. ATP:(R)-Glycerate 3-Phosphotransferase Ec:2.7.1.31, encoded by (WP_002294174.1 or SMU80_RS08515) or SMU80_RS02545. MetaNetX MNXR2756.
- Isocitrate + NADP+ <-> oxalatosuccinate(3-) + H+ + NADPH in the cytosol. Isocitrate:NADP+ Oxidoreductase (Decarboxylating) Ec:1.1.1.42, encoded by SMU80_RS05545. KEGG R01899; MetaNetX MNXR105340.
- oxalatosuccinate(3-) + H+ -> 2-Oxoglutarate + CO2 in the cytosol. Oxalosuccinate:NADP+ Oxidoreductase (Decarboxylating) Ec:1.1.1.42, encoded by SMU80_RS05545. KEGG R00268; MetaNetX MNXR105305.